One subsystem of 1408283.5 (emmamglass/PATHGENN), a genome-scale metabolic model of Clostridium botulinum CDC_1436: 3 reactions and 3 genes.
The model file names no subsystems; reactions are grouped by the subsystem or pathway that their identifiers have in BiGG, VMH, KEGG or MetaCyc, so a group may be only a fragment of its pathway.
Identifiers like cbi:CLJ_B1744 are KEGG genes, often of other species, which seem to stand in for this genome's matching genes.

- ATP + (R)-Lipoic acid -> PPi + Lipoyl-AMP in the cytosol. ATP:lipoate adenylyltransferase (EC 2.7.7.63), encoded by cbi:CLJ_B1744 or cbi:CLJ_B0773.
- Lipoyl-AMP + Apoprotein <-> Protein N6-(lipoyl)lysine + AMP + 2 H+ in the cytosol. rxn07585 (EC 2.7.7.63), encoded by cbi:CLJ_B1744 or cbi:CLJ_B0773.
- Apoprotein + Octanoyl-ACP <-> Protein N6-(octanoyl)lysine + H+ + ACP in the cytosol. octanoyl-[acp]:protein N6-octanoyltransferase (EC 2.3.1.181), encoded by bdo:EL88_08185.

Subsystem: Lipoic acid metabolism